adenosine deoxyribonucleotides de novo biosynthesis II in an organism or community that the file does not name
Subsystem of output_orthofinder_from_IAI1 (PaulineGHG/aucomana), a genome-scale metabolic model of an organism or community that the file does not name. It holds 4 reactions and 6 genes.

reaction | equation | compartment | EC | gene rule | PMID
ADPREDUCT-RXN: ADP reductase | ADP + a reduced thioredoxin => dADP + an oxidized thioredoxin + H2O | cytosol | - | (EcHS_A2812) or (EcHS_A2375) or (EcHS_A2811) or (EcHS_A2374) | -
DADPKIN-RXN: multifunctional nucleoside diphosphate kinase and apyrimidinic endonuclease and 3'-phosphodiesterase | dADP + ATP => dATP + ADP | cytosol | - | EcHS_A2669 | -
RXN0-745: anaerobic ribonucleoside-triphosphate reductase | formate + ATP + H+ => CO2 + dATP + H2O | cytosol | - | EcHS_A4492 | -
RXN0-747: ribonucleoside-diphosphate reductase 2 | ADP + a reduced NrdH glutaredoxin-like protein => dADP + an oxidized NrdH glutaredoxin-like protein + H2O | cytosol | - | (EcHS_A2812) or (EcHS_A2375) or (EcHS_A2811) or (EcHS_A2374) | -

Genes: EcHS_A2812, EcHS_A2375, EcHS_A2811, EcHS_A2374, EcHS_A2669, EcHS_A4492